Model Exported from COBRA Toolbox (hongzhonglu/yeast_GEM_multi_omics_analysis): Transport [erm, lp]
Organism: Saccharomyces cerevisiae S288C
78 reactions.

reaction | equation | compartment | EC | gene rule | PMID
laurate transport, ER membrane-lipid particle | laurate (s_2832) <-> laurate (s_2841) | cytoplasm | - | - | -
myristate transport, ER membrane-lipid particle | myristate (s_2835) <-> myristate (s_2844) | cytoplasm | - | - | -
lignoceric acid transport, ER membrane-lipid particle | lignoceric acid (s_2869) <-> lignoceric acid (s_2873) | cytoplasm | - | - | -
cerotic acid transport, ER membrane-lipid particle | cerotic acid (s_2870) <-> cerotic acid (s_2875) | cytoplasm | - | - | -
TAG (1-16:0, 2-16:1, 3-16:0) transport, ER membrane-lipid particle | triglyceride (1-16:0, 2-16:1, 3-16:0) (s_3011) <-> triglyceride (1-16:0, 2-16:1, 3-16:0) (s_3044) | cytoplasm | - | - | -
TAG (1-16:0, 2-16:1, 3-16:1) transport, ER membrane-lipid particle | triglyceride (1-16:0, 2-16:1, 3-16:1) (s_3019) <-> triglyceride (1-16:0, 2-16:1, 3-16:1) (s_3059) | cytoplasm | - | - | -
TAG (1-16:0, 2-16:1, 3-18:0) transport, ER membrane-lipid particle | triglyceride (1-16:0, 2-16:1, 3-18:0) (s_3027) <-> triglyceride (1-16:0, 2-16:1, 3-18:0) (s_3067) | cytoplasm | - | - | -
TAG (1-16:0, 2-16:1, 3-18:1) transport, ER membrane-lipid particle | triglyceride (1-16:0, 2-16:1, 3-18:1) (s_3035) <-> triglyceride (1-16:0, 2-16:1, 3-18:1) (s_3075) | cytoplasm | - | - | -
TAG (1-16:1, 2-16:1, 3-16:0) transport, ER membrane-lipid particle | triglyceride (1-16:1, 2-16:1, 3-16:0) (s_3013) <-> triglyceride (1-16:1, 2-16:1, 3-16:0) (s_3048) | cytoplasm | - | - | -
TAG (1-16:1, 2-16:1, 3-16:1) transport, ER membrane-lipid particle | triglyceride (1-16:1, 2-16:1, 3-16:1) (s_3021) <-> triglyceride (1-16:1, 2-16:1, 3-16:1) (s_3061) | cytoplasm | - | - | -
TAG (1-16:1, 2-16:1, 3-18:0) transport, ER membrane-lipid particle | triglyceride (1-16:1, 2-16:1, 3-18:0) (s_3029) <-> triglyceride (1-16:1, 2-16:1, 3-18:0) (s_3069) | cytoplasm | - | - | -
TAG (1-16:1, 2-16:1, 3-18:1) transport, ER membrane-lipid particle | triglyceride (1-16:1, 2-16:1, 3-18:1) (s_3037) <-> triglyceride (1-16:1, 2-16:1, 3-18:1) (s_3077) | cytoplasm | - | - | -
TAG (1-18:0, 2-16:1, 3-16:0) transport, ER membrane-lipid particle | triglyceride (1-18:0, 2-16:1, 3-16:0) (s_3015) <-> triglyceride (1-18:0, 2-16:1, 3-16:0) (s_3052) | cytoplasm | - | - | -
TAG (1-18:0, 2-16:1, 3-16:1) transport, ER membrane-lipid particle | triglyceride (1-18:0, 2-16:1, 3-16:1) (s_3023) <-> triglyceride (1-18:0, 2-16:1, 3-16:1) (s_3063) | cytoplasm | - | - | -
TAG (1-18:0, 2-16:1, 3-18:0) transport, ER membrane-lipid particle | triglyceride (1-18:0, 2-16:1, 3-18:0) (s_3031) <-> triglyceride (1-18:0, 2-16:1, 3-18:0) (s_3071) | cytoplasm | - | - | -
TAG (1-18:0, 2-16:1, 3-18:1) transport, ER membrane-lipid particle | triglyceride (1-18:0, 2-16:1, 3-18:1) (s_3039) <-> triglyceride (1-18:0, 2-16:1, 3-18:1) (s_3079) | cytoplasm | - | - | -
TAG (1-18:1, 2-16:1, 3-16:0) transport, ER membrane-lipid particle | triglyceride (1-18:1, 2-16:1, 3-16:0) (s_3017) <-> triglyceride (1-18:1, 2-16:1, 3-16:0) (s_3056) | cytoplasm | - | - | -
TAG (1-18:1, 2-16:1, 3-16:1) transport, ER membrane-lipid particle | triglyceride (1-18:1, 2-16:1, 3-16:1) (s_3025) <-> triglyceride (1-18:1, 2-16:1, 3-16:1) (s_3065) | cytoplasm | - | - | -
TAG (1-18:1, 2-16:1, 3-18:0) transport, ER membrane-lipid particle | triglyceride (1-18:1, 2-16:1, 3-18:0) (s_3033) <-> triglyceride (1-18:1, 2-16:1, 3-18:0) (s_3073) | cytoplasm | - | - | -
TAG (1-18:1, 2-16:1, 3-18:1) transport, ER membrane-lipid particle | triglyceride (1-18:1, 2-16:1, 3-18:1) (s_3041) <-> triglyceride (1-18:1, 2-16:1, 3-18:1) (s_3081) | cytoplasm | - | - | -
TAG (1-16:0, 2-18:1, 3-16:0) transport, ER membrane-lipid particle | triglyceride (1-16:0, 2-18:1, 3-16:0) (s_3012) <-> triglyceride (1-16:0, 2-18:1, 3-16:0) (s_3046) | cytoplasm | - | - | -
TAG (1-16:0, 2-18:1, 3-16:1) transport, ER membrane-lipid particle | triglyceride (1-16:0, 2-18:1, 3-16:1) (s_3020) <-> triglyceride (1-16:0, 2-18:1, 3-16:1) (s_3060) | cytoplasm | - | - | -
TAG (1-16:0, 2-18:1, 3-18:0) transport, ER membrane-lipid particle | triglyceride (1-16:0, 2-18:1, 3-18:0) (s_3028) <-> triglyceride (1-16:0, 2-18:1, 3-18:0) (s_3068) | cytoplasm | - | - | -
TAG (1-16:0, 2-18:1, 3-18:1) transport, ER membrane-lipid particle | triglyceride (1-16:0, 2-18:1, 3-18:1) (s_3036) <-> triglyceride (1-16:0, 2-18:1, 3-18:1) (s_3076) | cytoplasm | - | - | -
TAG (1-16:1, 2-18:1, 3-16:0) transport, ER membrane-lipid particle | triglyceride (1-16:1, 2-18:1, 3-16:0) (s_3014) <-> triglyceride (1-16:1, 2-18:1, 3-16:0) (s_3050) | cytoplasm | - | - | -
TAG (1-16:1, 2-18:1, 3-16:1) transport, ER membrane-lipid particle | triglyceride (1-16:1, 2-18:1, 3-16:1) (s_3022) <-> triglyceride (1-16:1, 2-18:1, 3-16:1) (s_3062) | cytoplasm | - | - | -
TAG (1-16:1, 2-18:1, 3-18:0) transport, ER membrane-lipid particle | triglyceride (1-16:1, 2-18:1, 3-18:0) (s_3030) <-> triglyceride (1-16:1, 2-18:1, 3-18:0) (s_3070) | cytoplasm | - | - | -
TAG (1-16:1, 2-18:1, 3-18:1) transport, ER membrane-lipid particle | triglyceride (1-16:1, 2-18:1, 3-18:1) (s_3038) <-> triglyceride (1-16:1, 2-18:1, 3-18:1) (s_3078) | cytoplasm | - | - | -
TAG (1-18:0, 2-18:1, 3-16:0) transport, ER membrane-lipid particle | triglyceride (1-18:0, 2-18:1, 3-16:0) (s_3016) <-> triglyceride (1-18:0, 2-18:1, 3-16:0) (s_3054) | cytoplasm | - | - | -
TAG (1-18:0, 2-18:1, 3-16:1) transport, ER membrane-lipid particle | triglyceride (1-18:0, 2-18:1, 3-16:1) (s_3024) <-> triglyceride (1-18:0, 2-18:1, 3-16:1) (s_3064) | cytoplasm | - | - | -
TAG (1-18:0, 2-18:1, 3-18:0) transport, ER membrane-lipid particle | triglyceride (1-18:0, 2-18:1, 3-18:0) (s_3032) <-> triglyceride (1-18:0, 2-18:1, 3-18:0) (s_3072) | cytoplasm | - | - | -
TAG (1-18:0, 2-18:1, 3-18:1) transport, ER membrane-lipid particle | triglyceride (1-18:0, 2-18:1, 3-18:1) (s_3040) <-> triglyceride (1-18:0, 2-18:1, 3-18:1) (s_3080) | cytoplasm | - | - | -
TAG (1-18:1, 2-18:1, 3-16:0) transport, ER membrane-lipid particle | triglyceride (1-18:1, 2-18:1, 3-16:0) (s_3018) <-> triglyceride (1-18:1, 2-18:1, 3-16:0) (s_3058) | cytoplasm | - | - | -
TAG (1-18:1, 2-18:1, 3-16:1) transport, ER membrane-lipid particle | triglyceride (1-18:1, 2-18:1, 3-16:1) (s_3026) <-> triglyceride (1-18:1, 2-18:1, 3-16:1) (s_3066) | cytoplasm | - | - | -
TAG (1-18:1, 2-18:1, 3-18:0) transport, ER membrane-lipid particle | triglyceride (1-18:1, 2-18:1, 3-18:0) (s_3034) <-> triglyceride (1-18:1, 2-18:1, 3-18:0) (s_3074) | cytoplasm | - | - | -
TAG (1-18:1, 2-18:1, 3-18:1) transport, ER membrane-lipid particle | triglyceride (1-18:1, 2-18:1, 3-18:1) (s_3042) <-> triglyceride (1-18:1, 2-18:1, 3-18:1) (s_3082) | cytoplasm | - | - | -
episterol transport, ER membrane-lipid particle | episterol (s_3432) <-> episterol (s_3660) | cytoplasm | - | - | -
fecosterol transport, ER membrane-lipid particle | fecosterol (s_3435) <-> fecosterol (s_0703) | cytoplasm | - | - | -
lanosterol transport, ER membrane-lipid particle | lanosterol (s_3438) <-> lanosterol (s_3665) | cytoplasm | - | - | -
zymosterol transport, ER membrane-lipid particle | zymosterol (s_3444) <-> zymosterol (s_1572) | cytoplasm | - | - | -
ergosteryl palmitoleate transport, ER membrane-lipid particle | ergosteryl palmitoleate (s_3443) <-> ergosteryl palmitoleate (s_3656) | cytoplasm | - | - | -
ergosteryl oleate transport, ER membrane-lipid particle | ergosteryl oleate (s_3442) <-> ergosteryl oleate (s_3658) | cytoplasm | - | - | -
episteryl palmitoleate transport, ER membrane-lipid particle | episteryl palmitoleate (s_3434) <-> episteryl palmitoleate (s_3659) | cytoplasm | - | - | -
episteryl oleate transport, ER membrane-lipid particle | episteryl oleate (s_3433) <-> episteryl oleate (s_3661) | cytoplasm | - | - | -
fecosteryl palmitoleate transport, ER membrane-lipid particle | fecosteryl palmitoleate (s_3437) <-> fecosteryl palmitoleate (s_3662) | cytoplasm | - | - | -
fecosteryl oleate transport, ER membrane-lipid particle | fecosteryl oleate (s_3436) <-> fecosteryl oleate (s_3663) | cytoplasm | - | - | -
lanosteryl palmitoleate transport, ER membrane-lipid particle | lanosteryl palmitoleate (s_3440) <-> lanosteryl palmitoleate (s_3664) | cytoplasm | - | - | -
lanosteryl oleate transport, ER membrane-lipid particle | lanosteryl oleate (s_3439) <-> lanosteryl oleate (s_3666) | cytoplasm | - | - | -
zymosteryl palmitoleate transport, ER membrane-lipid particle | zymosteryl palmitoleate (s_3446) <-> zymosteryl palmitoleate (s_3667) | cytoplasm | - | - | -
zymosteryl oleate transport, ER membrane-lipid particle | zymosteryl oleate (s_3445) <-> zymosteryl oleate (s_3668) | cytoplasm | - | - | -
phosphatidylcholine (1-16:0, 2-16:1) transport, ER membrane-lipid particle | phosphatidylcholine (1-16:0, 2-16:1) (s_3207) <-> phosphatidylcholine (1-16:0, 2-16:1) (s_3693) | cytoplasm | - | - | -
phosphatidylcholine (1-16:1, 2-16:1) transport, ER membrane-lipid particle | phosphatidylcholine (1-16:1, 2-16:1) (s_3208) <-> phosphatidylcholine (1-16:1, 2-16:1) (s_3695) | cytoplasm | - | - | -
phosphatidylcholine (1-18:0, 2-16:1) transport, ER membrane-lipid particle | phosphatidylcholine (1-18:0, 2-16:1) (s_3209) <-> phosphatidylcholine (1-18:0, 2-16:1) (s_3697) | cytoplasm | - | - | -
phosphatidylcholine (1-18:1, 2-16:1) transport, ER membrane-lipid particle | phosphatidylcholine (1-18:1, 2-16:1) (s_3210) <-> phosphatidylcholine (1-18:1, 2-16:1) (s_3699) | cytoplasm | - | - | -
phosphatidylcholine (1-16:0, 2-18:1) transport, ER membrane-lipid particle | phosphatidylcholine (1-16:0, 2-18:1) (s_3211) <-> phosphatidylcholine (1-16:0, 2-18:1) (s_3701) | cytoplasm | - | - | -
phosphatidylcholine (1-16:1, 2-18:1) transport, ER membrane-lipid particle | phosphatidylcholine (1-16:1, 2-18:1) (s_3212) <-> phosphatidylcholine (1-16:1, 2-18:1) (s_3702) | cytoplasm | - | - | -
phosphatidylcholine (1-18:0, 2-18:1) transport, ER membrane-lipid particle | phosphatidylcholine (1-18:0, 2-18:1) (s_3213) <-> phosphatidylcholine (1-18:0, 2-18:1) (s_3703) | cytoplasm | - | - | -
phosphatidylcholine (1-18:1, 2-18:1) transport, ER membrane-lipid particle | phosphatidylcholine (1-18:1, 2-18:1) (s_3214) <-> phosphatidylcholine (1-18:1, 2-18:1) (s_3704) | cytoplasm | - | - | -
phosphatidylethanolamine (1-16:0, 2-16:1) transport, ER membrane-lipid particle | phosphatidylethanolamine (1-16:0, 2-16:1) (s_3181) <-> phosphatidylethanolamine (1-16:0, 2-16:1) (s_3705) | cytoplasm | - | - | -
phosphatidylethanolamine (1-16:1, 2-16:1) transport, ER membrane-lipid particle | phosphatidylethanolamine (1-16:1, 2-16:1) (s_3185) <-> phosphatidylethanolamine (1-16:1, 2-16:1) (s_3706) | cytoplasm | - | - | -
phosphatidylethanolamine (1-18:0, 2-16:1) transport, ER membrane-lipid particle | phosphatidylethanolamine (1-18:0, 2-16:1) (s_3187) <-> phosphatidylethanolamine (1-18:0, 2-16:1) (s_3707) | cytoplasm | - | - | -
phosphatidylethanolamine (1-18:1, 2-16:1) transport, ER membrane-lipid particle | phosphatidylethanolamine (1-18:1, 2-16:1) (s_3189) <-> phosphatidylethanolamine (1-18:1, 2-16:1) (s_3708) | cytoplasm | - | - | -
phosphatidylethanolamine (1-16:0, 2-18:1) transport, ER membrane-lipid particle | phosphatidylethanolamine (1-16:0, 2-18:1) (s_3191) <-> phosphatidylethanolamine (1-16:0, 2-18:1) (s_3686) | cytoplasm | - | - | -
phosphatidylethanolamine (1-16:1, 2-18:1) transport, ER membrane-lipid particle | phosphatidylethanolamine (1-16:1, 2-18:1) (s_3193) <-> phosphatidylethanolamine (1-16:1, 2-18:1) (s_3688) | cytoplasm | - | - | -
phosphatidylethanolamine (1-18:0, 2-18:1) transport, ER membrane-lipid particle | phosphatidylethanolamine (1-18:0, 2-18:1) (s_3195) <-> phosphatidylethanolamine (1-18:0, 2-18:1) (s_3690) | cytoplasm | - | - | -
phosphatidylethanolamine (1-18:1, 2-18:1) transport, ER membrane-lipid particle | phosphatidylethanolamine (1-18:1, 2-18:1) (s_3197) <-> phosphatidylethanolamine (1-18:1, 2-18:1) (s_3692) | cytoplasm | - | - | -
1-acylglycerophosphocholine (16:0) transport, ER membrane-lipid particle | 1-acylglycerophosphocholine (16:0) (s_3428) <-> 1-acylglycerophosphocholine (16:0) (s_3694) | cytoplasm | - | - | -
1-acylglycerophosphocholine (16:1) transport, ER membrane-lipid particle | 1-acylglycerophosphocholine (16:1) (s_3429) <-> 1-acylglycerophosphocholine (16:1) (s_3696) | cytoplasm | - | - | -
1-acylglycerophosphocholine (18:0) transport, ER membrane-lipid particle | 1-acylglycerophosphocholine (18:0) (s_3430) <-> 1-acylglycerophosphocholine (18:0) (s_3698) | cytoplasm | - | - | -
1-acylglycerophosphocholine (18:1) transport, ER membrane-lipid particle | 1-acylglycerophosphocholine (18:1) (s_3431) <-> 1-acylglycerophosphocholine (18:1) (s_3700) | cytoplasm | - | - | -
1-acylglycerophosphoethanolamine (16:0) transport, ER membrane-lipid particle | 1-acylglycerophosphoethanolamine (16:0) (s_3424) <-> 1-acylglycerophosphoethanolamine (16:0) (s_3685) | cytoplasm | - | - | -
1-acylglycerophosphoethanolamine (16:1) transport, ER membrane-lipid particle | 1-acylglycerophosphoethanolamine (16:1) (s_3425) <-> 1-acylglycerophosphoethanolamine (16:1) (s_3687) | cytoplasm | - | - | -
1-acylglycerophosphoethanolamine (18:0) transport, ER membrane-lipid particle | 1-acylglycerophosphoethanolamine (18:0) (s_3426) <-> 1-acylglycerophosphoethanolamine (18:0) (s_3689) | cytoplasm | - | - | -
1-acylglycerophosphoethanolamine (18:1) transport, ER membrane-lipid particle | 1-acylglycerophosphoethanolamine (18:1) (s_3427) <-> 1-acylglycerophosphoethanolamine (18:1) (s_3691) | cytoplasm | - | - | -
phosphatidate (1-16:0, 2-18:1) transport, lipid particle-ER membrane | phosphatidate (1-16:0, 2-18:1) (s_2962) <-> phosphatidate (1-16:0, 2-18:1) (s_2955) | cytoplasm | - | - | -
phosphatidate (1-16:1, 2-18:1) transport, lipid particle-ER membrane | phosphatidate (1-16:1, 2-18:1) (s_2963) <-> phosphatidate (1-16:1, 2-18:1) (s_2957) | cytoplasm | - | - | -
phosphatidate (1-18:0, 2-18:1) transport, lipid particle-ER membrane | phosphatidate (1-18:0, 2-18:1) (s_2964) <-> phosphatidate (1-18:0, 2-18:1) (s_2959) | cytoplasm | - | - | -
phosphatidate (1-18:1, 2-18:1) transport, lipid particle-ER membrane | phosphatidate (1-18:1, 2-18:1) (s_2965) <-> phosphatidate (1-18:1, 2-18:1) (s_2961) | cytoplasm | - | - | -